bin7.fa_assembly.RAST.mdl (vicru93/Community-scale-metabolic-modelling-in-AD): Pyruvate metabolism
Organism: an organism or community that the file does not name
4 reactions and 12 genes.
The model file names no subsystems; reactions are grouped by the subsystem or pathway that their identifiers have in BiGG, VMH, KEGG or MetaCyc, so a group may be only a fragment of its pathway.

reaction | equation | compartment | EC | gene rule | PMID
(S)-Malate:NADP+ oxidoreductase(oxaloacetate-decarboxylating) | NADP + L-Malate => NADPH + CO2 + Pyruvate | cytosol | 1.1.1.40 | bin7.fa_assembly.RAST.CDS.1209 and bin7.fa_assembly.RAST.CDS.1209_mRNA | -
ATP:pyruvate,phosphate phosphotransferase | ATP + Phosphate + Pyruvate => PPi + AMP + Phosphoenolpyruvate + 2 H+ | cytosol | 2.7.9.1 | bin7.fa_assembly.RAST.CDS.782_mRNA and bin7.fa_assembly.RAST.CDS.134 and bin7.fa_assembly.RAST.CDS.782 and bin7.fa_assembly.RAST.CDS.134_mRNA | -
Acetyl-CoA:formate C-acetyltransferase | CoA + Pyruvate => Acetyl-CoA + Formate | cytosol | 2.3.1.54 | bin7.fa_assembly.RAST.CDS.1279 and bin7.fa_assembly.RAST.CDS.364 and bin7.fa_assembly.RAST.CDS.364_mRNA and bin7.fa_assembly.RAST.CDS.1279_mRNA | -
(R)-S-Lactoylglutathione methylglyoxal-lyase (isomerizing) | (R)-S-Lactoylglutathione <=> GSH + 2-Oxopropanal | cytosol | 4.4.1.5 | bin7.fa_assembly.RAST.CDS.1157_mRNA and bin7.fa_assembly.RAST.CDS.1157 | -

Genes: bin7.fa_assembly.RAST.CDS.782_mRNA, bin7.fa_assembly.RAST.CDS.134, bin7.fa_assembly.RAST.CDS.782, bin7.fa_assembly.RAST.CDS.134_mRNA, bin7.fa_assembly.RAST.CDS.1209, bin7.fa_assembly.RAST.CDS.1209_mRNA, bin7.fa_assembly.RAST.CDS.1279, bin7.fa_assembly.RAST.CDS.364, bin7.fa_assembly.RAST.CDS.364_mRNA, bin7.fa_assembly.RAST.CDS.1279_mRNA, bin7.fa_assembly.RAST.CDS.1157_mRNA, bin7.fa_assembly.RAST.CDS.1157